# Purine metabolism - Lacticaseibacillus paracasei W56
KEGG pathway lcw00230
Organism: Lacticaseibacillus paracasei W56 (Prokaryotes > Bacteria > Bacilli > Lacticaseibacillus)
Derived from the reference map by orthology, which does not show that the pathway is active here.
Class: Metabolism > Nucleotide metabolism

Guanine ribonucleotide biosynthesis, IMP => GDP,GTP (module M00050, complete in this genome)
Step 1: IMP => Xanthosine 5'-phosphate. IMP + NAD+ + H2O <=> Xanthosine 5'-phosphate + NADH + H+ (R01130, EC 1.1.1.205). Catalysed by IMP dehydrogenase: guaB (BN194_02100).
Step 2: Xanthosine 5'-phosphate => GMP. ATP + Xanthosine 5'-phosphate + Ammonia <=> AMP + Diphosphate + GMP (R01230, EC 6.3.5.2). Catalysed by GMP synthase (glutamine-hydrolysing): guaA (BN194_21070). Alternatively: ATP + Xanthosine 5'-phosphate + L-Glutamine + H2O <=> AMP + Diphosphate + GMP + L-Glutamate (R01231, EC 6.3.5.2). Catalysed by GMP synthase (glutamine-hydrolysing): guaA.
Step 3: GMP <=> GDP. ATP + GMP <=> ADP + GDP (R00332, EC 2.7.4.8). Catalysed by guanylate kinase: gmk (BN194_18110), gmk_2 (BN194_21480).
Step 4: GDP <=> GTP. ATP + GDP <=> ADP + GTP (R00330, EC 2.7.4.6). Catalysed by nucleoside-diphosphate kinase: ndk (BN194_08160).

Adenine ribonucleotide biosynthesis, IMP => ADP,ATP (module M00049, complete in this genome)
Step 1: IMP => N6-(1,2-Dicarboxyethyl)-AMP. GTP + IMP + L-Aspartate <=> GDP + Orthophosphate + N6-(1,2-Dicarboxyethyl)-AMP (R01135, EC 6.3.4.4). Catalysed by adenylosuccinate synthase: purA (BN194_01160).
Step 2: N6-(1,2-Dicarboxyethyl)-AMP => AMP. N6-(1,2-Dicarboxyethyl)-AMP <=> Fumarate + AMP (R01083, EC 4.3.2.2). Catalysed by adenylosuccinate lyase: purB (BN194_12520).
Step 3: AMP <=> ADP. ATP + AMP <=> 2 ADP (R00127, EC 2.7.4.3). Catalysed by adenylate kinase: adk (BN194_26010).
Step 4: ADP <=> ATP. ATP + NDP <=> ADP + Nucleoside triphosphate (R00331, EC 2.7.4.6). Catalysed by nucleoside-diphosphate kinase: ndk.

Deoxyribonucleotide biosynthesis, ADP/GDP/CDP/UDP => dATP/dGTP/dCTP/dUTP (module M00053, complete in this genome)
Step 1: ADP => dADP. dADP + Thioredoxin disulfide + H2O <=> Thioredoxin + ADP (R02017, EC 1.17.4.1). Catalysed by ribonucleoside-diphosphate reductase alpha chain: nrdE2 (BN194_16600); ribonucleoside-diphosphate reductase beta chain: nrdF (BN194_16610).
Step 2: dADP <=> dATP. ATP + dADP <=> ADP + dATP (R01137, EC 2.7.4.6). Catalysed by nucleoside-diphosphate kinase: ndk.
Step 3: New starting compound: GDP => dGDP. dGDP + Thioredoxin disulfide + H2O <=> GDP + Thioredoxin (R02019, EC 1.17.4.1). Catalysed by ribonucleoside-diphosphate reductase alpha chain: nrdE2; ribonucleoside-diphosphate reductase beta chain: nrdF.
Step 4: dGDP <=> dGTP. ATP + dGDP <=> ADP + dGTP (R01857, EC 2.7.4.6). Catalysed by nucleoside-diphosphate kinase: ndk.
Step 5: New starting compound: CDP => dCDP. dCDP + Thioredoxin disulfide + H2O <=> Thioredoxin + CDP (R02024, EC 1.17.4.1). Catalysed by ribonucleoside-diphosphate reductase alpha chain: nrdE2; ribonucleoside-diphosphate reductase beta chain: nrdF.
Step 6: dCDP => dCTP. ATP + dCDP <=> ADP + dCTP (R02326, EC 2.7.4.6). Catalysed by nucleoside-diphosphate kinase: ndk.
Step 7: New starting compound: UDP => dUDP. dUDP + Thioredoxin disulfide + H2O <=> Thioredoxin + UDP (R02018, EC 1.17.4.1). Catalysed by ribonucleoside-diphosphate reductase alpha chain: nrdE2; ribonucleoside-diphosphate reductase beta chain: nrdF.
Step 8: dUDP => dUTP. ATP + dUDP <=> ADP + dUTP (R02331, EC 2.7.4.6). Catalysed by nucleoside-diphosphate kinase: ndk.

De novo purine biosynthesis, PRPP + glutamine => IMP (module M00048, partly present)
Step 1: 5-Phospho-alpha-D-ribose 1-diphosphate + L-Glutamine => 5-Phosphoribosylamine. Reaction R01072. No gene is listed for this step.
Step 2: 5-Phosphoribosylamine => 5'-Phosphoribosylglycinamide. ATP + 5-Phosphoribosylamine + Glycine <=> ADP + Orthophosphate + 5'-Phosphoribosylglycinamide (R04144, EC 6.3.4.13). Catalysed by phosphoribosylamine---glycine ligase: purD (BN194_19290).
Step 3: 5'-Phosphoribosylglycinamide => 5'-Phosphoribosyl-N-formylglycinamide. Reaction R04325 or R06974. No gene is listed for this step.
Step 4: 5'-Phosphoribosyl-N-formylglycinamide => 2-(Formamido)-N1-(5'-phosphoribosyl)acetamidine. ATP + 5'-Phosphoribosyl-N-formylglycinamide + L-Glutamine + H2O <=> ADP + Orthophosphate + 2-(Formamido)-N1-(5'-phosphoribosyl)acetamidine + L-Glutamate (R04463, EC 6.3.5.3). Catalysed by phosphoribosylformylglycinamidine synthase subunit PurS: yexA (BN194_19350); phosphoribosylformylglycinamidine synthase subunit PurQ / glutaminase: purQ (BN194_19340); phosphoribosylformylglycinamidine synthase subunit PurL: purL (BN194_19330).
Step 5: 2-(Formamido)-N1-(5'-phosphoribosyl)acetamidine => Aminoimidazole ribotide. ATP + 2-(Formamido)-N1-(5'-phosphoribosyl)acetamidine <=> ADP + Orthophosphate + Aminoimidazole ribotide (R04208, EC 6.3.3.1). Catalysed by phosphoribosylformylglycinamidine cyclo-ligase: purM (BN194_19320).
Step 6: Aminoimidazole ribotide => 5-Carboxyamino-1-(5-phospho-D-ribosyl)imidazole. ATP + Aminoimidazole ribotide + HCO3- <=> ADP + Orthophosphate + 5-Carboxyamino-1-(5-phospho-D-ribosyl)imidazole (R07404, EC 6.3.4.18). Catalysed by 5-(carboxyamino)imidazole ribonucleotide synthase: purK (BN194_12510), purK_2 (BN194_19370).
Step 7: 5-Carboxyamino-1-(5-phospho-D-ribosyl)imidazole <=> 1-(5-Phospho-D-ribosyl)-5-amino-4-imidazolecarboxylate (R07405, EC 5.4.99.18). Catalysed by 5-(carboxyamino)imidazole ribonucleotide mutase: purE (BN194_19380).
Step 8: 1-(5-Phospho-D-ribosyl)-5-amino-4-imidazolecarboxylate <=> 1-(5'-Phosphoribosyl)-5-amino-4-(N-succinocarboxamide)-imidazole. ATP + 1-(5-Phospho-D-ribosyl)-5-amino-4-imidazolecarboxylate + L-Aspartate <=> ADP + Orthophosphate + 1-(5'-Phosphoribosyl)-5-amino-4-(N-succinocarboxamide)-imidazole (R04591, EC 6.3.2.6). Catalysed by phosphoribosylaminoimidazole-succinocarboxamide synthase: purC (BN194_19360).
Step 9: 1-(5'-Phosphoribosyl)-5-amino-4-(N-succinocarboxamide)-imidazole <=> 1-(5'-Phosphoribosyl)-5-amino-4-imidazolecarboxamide. 1-(5'-Phosphoribosyl)-5-amino-4-(N-succinocarboxamide)-imidazole <=> Fumarate + 1-(5'-Phosphoribosyl)-5-amino-4-imidazolecarboxamide (R04559, EC 4.3.2.2). Catalysed by adenylosuccinate lyase: purB.
Step 10: 1-(5'-Phosphoribosyl)-5-amino-4-imidazolecarboxamide => 1-(5'-Phosphoribosyl)-5-formamido-4-imidazolecarboxamide. 10-Formyltetrahydrofolate + 1-(5'-Phosphoribosyl)-5-amino-4-imidazolecarboxamide <=> Tetrahydrofolate + 1-(5'-Phosphoribosyl)-5-formamido-4-imidazolecarboxamide (R04560, EC 2.1.2.3). Catalysed by phosphoribosylaminoimidazolecarboxamide formyltransferase / IMP cyclohydrolase: purH (BN194_19300).
Step 11: 1-(5'-Phosphoribosyl)-5-formamido-4-imidazolecarboxamide <=> IMP. IMP + H2O <=> 1-(5'-Phosphoribosyl)-5-formamido-4-imidazolecarboxamide (R01127, EC 3.5.4.10). Catalysed by phosphoribosylaminoimidazolecarboxamide formyltransferase / IMP cyclohydrolase: purH.

Guanine ribonucleotide degradation, GMP => Urate (module M00959, partly present)
Step 1: GMP => Guanosine. Reaction R01227. No gene is listed for this step.
Step 2: Guanosine <=> Guanine. Guanosine + Orthophosphate <=> Guanine + alpha-D-Ribose 1-phosphate (R02147, EC 2.4.2.1). Catalysed by purine-nucleoside phosphorylase: deoD (BN194_02810).
Step 3: Guanine => Xanthine. Guanine + H2O <=> Xanthine + Ammonia (R01676, EC 3.5.4.3). Catalysed by guanine deaminase: guaD (BN194_13320).
Step 4: Xanthine => Urate. Reaction R02103 or R02107. No gene is listed for this step.

Further reactions
  Adenosine => Inosine. Adenosine + H2O <=> Inosine + Ammonia (R01560, EC 3.5.4.4). Catalysed by adenosine deaminase: add (BN194_23440).
  Inosine <=> Hypoxanthine. Inosine + Orthophosphate <=> Hypoxanthine + alpha-D-Ribose 1-phosphate (R01863, EC 2.4.2.1). Catalysed by purine-nucleoside phosphorylase: deoD.
  D-Ribose 5-phosphate => 5-Phospho-alpha-D-ribose 1-diphosphate. ATP + D-Ribose 5-phosphate <=> AMP + 5-Phospho-alpha-D-ribose 1-diphosphate (R01049, EC 2.7.6.1). Catalysed by ribose-phosphate pyrophosphokinase: prs1 (BN194_26930), prs1_2 (BN194_30370).
  1-(5'-Phosphoribosyl)-5-amino-4-imidazolecarboxamide <=> 5-Amino-4-imidazolecarboxyamide. 1-(5'-Phosphoribosyl)-5-amino-4-imidazolecarboxamide + Diphosphate <=> 5-Amino-4-imidazolecarboxyamide + 5-Phospho-alpha-D-ribose 1-diphosphate (R04378, EC 2.4.2.7). Catalysed by adenine phosphoribosyltransferase: apt (BN194_17380).
  Hypoxanthine => IMP. IMP + Diphosphate <=> Hypoxanthine + 5-Phospho-alpha-D-ribose 1-diphosphate (R01132, EC 2.4.2.8). Catalysed by hypoxanthine phosphoribosyltransferase: hpt (BN194_26470).
  Adenine <=> Deoxyadenosine. Deoxyadenosine + Orthophosphate <=> Adenine + 2-Deoxy-D-ribose 1-phosphate (R02557, EC 2.4.2.1). Catalysed by purine-nucleoside phosphorylase: deoD.
  dAMP <=> dADP. ATP + dAMP <=> ADP + dADP (R01547, EC 2.7.4.3). Catalysed by adenylate kinase: adk.
  Deoxyadenosine => Deoxyinosine. Deoxyadenosine + H2O <=> Deoxyinosine + Ammonia (R02556, EC 3.5.4.4). Catalysed by adenosine deaminase: add.
  Deoxyinosine <=> Hypoxanthine. Deoxyinosine + Orthophosphate <=> Hypoxanthine + 2-Deoxy-D-ribose 1-phosphate (R02748, EC 2.4.2.1). Catalysed by purine-nucleoside phosphorylase: deoD.
  AMP <=> Adenine. AMP + Diphosphate <=> Adenine + 5-Phospho-alpha-D-ribose 1-diphosphate (R00190, EC 2.4.2.7). Catalysed by adenine phosphoribosyltransferase: apt.
  Adenosine <=> Adenine. Adenosine + Orthophosphate <=> Adenine + alpha-D-Ribose 1-phosphate (R01561, EC 2.4.2.1). Catalysed by purine-nucleoside phosphorylase: deoD.
  Xanthine => Xanthosine 5'-phosphate. Xanthosine 5'-phosphate + Diphosphate <=> Xanthine + 5-Phospho-alpha-D-ribose 1-diphosphate (R02142, EC 2.4.2.22, 2.4.2.8). Catalysed by hypoxanthine phosphoribosyltransferase: hpt; xanthine phosphoribosyltransferase: xpt (BN194_12490).
  Xanthosine <=> Xanthine. Xanthosine + Orthophosphate <=> Xanthine + alpha-D-Ribose 1-phosphate (R02297, EC 2.4.2.1). Catalysed by purine-nucleoside phosphorylase: deoD.
  ATP => dATP. dATP + Thioredoxin disulfide + H2O <=> ATP + Thioredoxin (R02014, EC 1.17.4.2). Catalysed by ribonucleoside-triphosphate reductase (thioredoxin): rtpR (BN194_24230).
  ATP => dATP. ATP + Formate <=> dATP + CO2 + H2O (R11634, EC 1.1.98.6). Catalysed by ribonucleoside-triphosphate reductase (formate): nrdD (BN194_01250).
  GMP => IMP. IMP + Ammonia + NADP+ <=> GMP + NADPH + H+ (R01134, EC 1.7.1.7). Catalysed by GMP reductase: guaC (BN194_09960).
  Guanine => GMP. GMP + Diphosphate <=> Guanine + 5-Phospho-alpha-D-ribose 1-diphosphate (R01229, EC 2.4.2.22, 2.4.2.8). Catalysed by hypoxanthine phosphoribosyltransferase: hpt; xanthine phosphoribosyltransferase: xpt.
  dGMP <=> dGDP. ATP + dGMP <=> ADP + dGDP (R02090, EC 2.7.4.8). Catalysed by guanylate kinase: gmk, gmk_2.
  N6-Succino-2-amino-2'-deoxyadenylate => dZMP. N6-Succino-2-amino-2'-deoxyadenylate <=> dZMP + Fumarate (R12851, EC 4.3.2.2). Catalysed by adenylosuccinate lyase: purB.
  dZMP => dZDP. dZMP + ATP <=> dZDP + ADP (R12852, EC 2.7.4.8). Catalysed by guanylate kinase: gmk, gmk_2.
  dZDP => dZTP. dZDP + ATP <=> dZTP + ADP (R12853, EC 2.7.4.6). Catalysed by nucleoside-diphosphate kinase: ndk.
  Deoxyguanosine <=> Guanine. Deoxyguanosine + Orthophosphate <=> Guanine + 2-Deoxy-D-ribose 1-phosphate (R01969, EC 2.4.2.1). Catalysed by purine-nucleoside phosphorylase: deoD.
  GTP => Guanosine 3'-diphosphate 5'-triphosphate. ATP + GTP <=> AMP + Guanosine 3'-diphosphate 5'-triphosphate (R00429, EC 2.7.6.5). Catalysed by GTP diphosphokinase / guanosine-3',5'-bis(diphosphate) 3'-diphosphatase: relA (BN194_17230); GTP pyrophosphokinase: yjbM (BN194_09870).
  Guanosine 3'-diphosphate 5'-triphosphate <=> Guanosine 3',5'-bis(diphosphate). Guanosine 3'-diphosphate 5'-triphosphate + H2O <=> Guanosine 3',5'-bis(diphosphate) + Orthophosphate (R03409, EC 3.6.1.11, 3.6.1.40). Catalysed by exopolyphosphatase / guanosine-5'-triphosphate,3'-diphosphate pyrophosphatase: BN194_27260, BN194_27280.
  Guanosine 3',5'-bis(diphosphate) <=> GDP. Guanosine 3',5'-bis(diphosphate) + H2O <=> GDP + Diphosphate (R00336, EC 3.1.7.2). Catalysed by GTP diphosphokinase / guanosine-3',5'-bis(diphosphate) 3'-diphosphatase: relA.
  GTP => dGTP. dGTP + Thioredoxin disulfide + H2O <=> GTP + Thioredoxin (R02020, EC 1.17.4.2). Catalysed by ribonucleoside-triphosphate reductase (thioredoxin): rtpR.
  GTP => dGTP. GTP + Formate <=> dGTP + CO2 + H2O (R11633, EC 1.1.98.6). Catalysed by ribonucleoside-triphosphate reductase (formate): nrdD.
  IDP <=> ITP. ATP + IDP <=> ADP + ITP (R00722, EC 2.7.4.6). Catalysed by nucleoside-diphosphate kinase: ndk.
  ADP-ribose => D-Ribose 5-phosphate. ADP-ribose + H2O <=> AMP + D-Ribose 5-phosphate (R01054, EC 3.6.1.13, 3.6.1.-). Catalysed by ADP-ribose diphosphatase: nudF (BN194_14870), nudF_2 (BN194_16320).
  alpha-D-Ribose 1-phosphate <=> D-Ribose 5-phosphate (R01057, EC 5.4.2.2, 5.4.2.7). Catalysed by phosphoglucomutase: pgcA (BN194_10370); phosphopentomutase: deoB (BN194_02800), deoB_2 (BN194_24810).
  dIDP <=> dITP. ATP + dIDP <=> ADP + dITP (R03530, EC 2.7.4.6). Catalysed by nucleoside-diphosphate kinase: ndk.
  2',3'-Cyclic AMP => 3'-AMP. 2',3'-Cyclic AMP + H2O <=> 3'-AMP (R03537, EC 3.1.4.16). Catalysed by 2',3'-cyclic-nucleotide 2'-phosphodiesterase / 3'-nucleotidase: ushA (BN194_15530).
  3'-AMP => Adenosine. 3'-AMP + H2O <=> Adenosine + Orthophosphate (R01562, EC 3.1.3.6). Catalysed by 2',3'-cyclic-nucleotide 2'-phosphodiesterase / 3'-nucleotidase: ushA.
  2',3'-Cyclic GMP => Guanosine 3'-phosphate. 2',3'-Cyclic GMP + H2O <=> Guanosine 3'-phosphate (R05135, EC 3.1.4.16). Catalysed by 2',3'-cyclic-nucleotide 2'-phosphodiesterase / 3'-nucleotidase: ushA.
  Guanosine 3'-phosphate => Guanosine. Guanosine 3'-phosphate + H2O <=> Guanosine + Orthophosphate (R02148, EC 3.1.3.6). Catalysed by 2',3'-cyclic-nucleotide 2'-phosphodiesterase / 3'-nucleotidase: ushA.

Modules complete in this genome
  Adenine ribonucleotide biosynthesis, IMP => ADP,ATP (M00049)
  Guanine ribonucleotide biosynthesis, IMP => GDP,GTP (M00050)
  Deoxyribonucleotide biosynthesis, ADP/GDP/CDP/UDP => dATP/dGTP/dCTP/dUTP (M00053)
  PRPP biosynthesis, ribose-5P => PRPP (M00005)
